De Novo Triacylglycerol Biosynthesis TG(18:1(11Z)/18:0/20:5(5Z,8Z,11Z,14Z,17Z)) (SMP0154755)

Organism: Bos taurus
Category: Metabolite Pathway / Metabolic
Propagated by homology from SMP0021723

Description:
A triglyceride (TG, triacylglycerol, TAG, or triacylglyceride) is an ester derived from glycerol and three fatty acids. Triglycerides are the main constituents of body fat in humans and other animals, as well as vegetable fat. They are also present in the blood to enable the bidirectional transference of adipose fat and blood glucose from the liver, and are a major component of human skin oils. (Wikipedia) De novo biosynthesis of triglycerides is also known as the phosphatidic acid pathway, and it is mainly associated with the liver and adipose tissue. All membrane-localized enzymes are coloured dark green in the image. First, dihydroxyacetone phosphate (or glycerone phosphate) from glycolysis is used by the cytosolic enzyme glycerol-3-phosphate dehydrogenase [NAD(+)] to synthesize sn-glycerol 3-phosphate. Second, the mitochondrial outer membrane enzyme glycerol-3-phosphate acyltransferase esterifies an acyl-group to the sn-1 position of sn-glycerol 3-phosphate to form 1-acyl-sn-glycerol 3-phosphate (lysophosphatidic acid or LPA). The next three steps are localized to the endoplasmic reticulum membrane. The enzyme 1-acyl-sn-glycerol-3-phosphate acyltransferase converts LPA into phosphatidic acid (1,2-diacyl-sn-glycerol 3-phosphate) by esterifying an acyl-group to the sn-2 position of the glycerol backbone. Next, magnesium-dependent phosphatidate phosphatase catalyzes the conversion of phosphatidic acid into diacylglycerol. Last, the enzyme diacylglycerol O-acyltransferase synthesizes triacylglycerol from diacylglycerol and a fatty acyl-CoA.

Proteins:
Glycerol-3-phosphate dehydrogenase [NAD(+)], cytoplasmic (GPD1, Q5EA88)

Metabolites:
cis-Vaccenoyl-CoA; Coenzyme A; DG(18:1(11Z)/18:0/0:0); Dihydroxyacetone phosphate; Eicosapentaenoyl-CoA; Glycerol 3-phosphate; Hydrogen Ion; LysoPA(18:1(11Z)/0:0); NAD; NADH; PA(18:1(11Z)/18:0); Phosphate; Stearoyl-CoA; TG(18:1(11Z)/18:0/20:5(5Z,8Z,11Z,14Z,17Z)); Water

Reactions among these elements:
1. Dihydroxyacetone phosphate + NADH => Glycerol 3-phosphate + NAD; catalyst: Glycerol-3-phosphate dehydrogenase [NAD(+)], cytoplasmic (GPD1)
2. cis-Vaccenoyl-CoA + Glycerol 3-phosphate => Coenzyme A + LysoPA(18:1(11Z)/0:0); catalyst: Glycerol-3-phosphate acyltransferase (GNPAT), glycerol-3-phosphate acyltransferase
3. LysoPA(18:1(11Z)/0:0) + Stearoyl-CoA => Coenzyme A + PA(18:1(11Z)/18:0); catalyst: 1-Acyl-sn-glycerol-3-phosphate acyltransferase
4. PA(18:1(11Z)/18:0) + Water => DG(18:1(11Z)/18:0/0:0) + Phosphate; catalyst: Phosphatidate phosphatase
5. DG(18:1(11Z)/18:0/0:0) + Eicosapentaenoyl-CoA => TG(18:1(11Z)/18:0/20:5(5Z,8Z,11Z,14Z,17Z)) + Coenzyme A; catalyst: Diacylglycerol O-acyltransferase

References:
PMID 16305752, PMID 16276094, PMID 11860120, PMID 19393038, PMID 11827942, PMID 12077321